One subsystem of 245018.3 (emmamglass/ProbioticsAndWomensHealth), a genome-scale metabolic model of Anaerostipes hadrus: 9 reactions and 13 genes.
The model file names no subsystems; reactions are grouped by the subsystem or pathway that their identifiers have in BiGG, VMH, KEGG or MetaCyc, so a group may be only a fragment of its pathway.
Identifiers like bprl:CL2_10540 are KEGG genes, often of other species, which seem to stand in for this genome's matching genes.

1. 3-Hydroxyadipyl-Coa Dehydrogenase, EC 1.1.1.157, 1.1.1.35
   (3S)-3-Hydroxyadipyl-CoA + NAD ⇌ 3-Oxoadipyl-CoA + NADH + H+  (cytosol)
   Genes: bprl:CL2_10540

2. Succinyl-CoA:acetyl-CoA C-acyltransferase, EC 2.3.1.-, 2.3.1.16, 2.3.1.174
   Acetyl-CoA + Succinyl-CoA ⇌ 3-Oxoadipyl-CoA + CoA  (cytosol)

3. Caffeoyl-CoA O-methyltransferase, EC 2.1.1.104
   Caffeoyl-CoA + S-Adenosyl-L-methionine ⇌ Feruloyl-CoA + S-Adenosyl-homocysteine + H+  (cytosol)
   Genes: bce:BC4378

4. Phenylalanine Transaminase, EC 2.6.1.1, 2.6.1.5, 2.6.1.57
   L-Glutamate + Phenylpyruvate ⇌ 2-Oxoglutarate + L-Phenylalanine  (cytosol)
   Genes: bprl:CL2_25750 or mdv:C5Q96_00430 or bprl:CL2_25760

5. L-Phenylalanine:oxygen 2-oxidoreductase (decarboxylating), EC 1.11.1.21, 1.11.1.7, 1.13.12.9
   O2 + L-Phenylalanine → 2-Phenylacetamide + H2O + CO2  (cytosol)

6. 2-phenylacetamide amidohydrolase, EC 3.5.1.4
   2-Phenylacetamide + H2O + H+ ⇌ PACT + NH3  (cytosol)
   Genes: lagg:B0E33_10030 or vei:Veis_0353

7. Phenylacetate-Coa Ligase, EC 6.2.1.30
   ATP + CoA + PACT → Phenylacetyl-CoA + PPi + AMP + 2 H+  (cytosol)
   Genes: dba:Dbac_1405 or dwd:DSCW_47150 or dov:DSCO28_35770

8. N-Benzoylglycine amidohydrolase, EC 3.5.1.32
   Hippurate + H2O ⇌ Glycine + Benzoate  (cytosol)
   Genes: haa:A5892_06050 or moi:MOVS_09465

9. Phenylpropanoate:NAD+ delta2-oxidoreductase, EC 1.3.1.31
   (E)-Cinnamate + NADH + H+ ⇌ Phenylpropanoate + NAD  (cytosol)
   Genes: tep:TepRe1_1798

Subsystem: Phenylalanine metabolism